# Biosynthesis of cofactors - Paraburkholderia phytofirmans PsJN (part 2 of 2)
KEGG pathway bpy01240
Organism: Paraburkholderia phytofirmans PsJN (Prokaryotes > Bacteria > Betaproteobacteria > Paraburkholderia)
Projected from a reference pathway through KEGG orthologs, so not all of it need apply to this organism.
Only part of this genome's gene assignments is listed here.

Cobalamin biosynthesis, aerobic, uroporphyrinogen III => precorrin 2 => cobyrinate a,c-diamide (module M00925, partly present)
(11) Hydrogenobyrinate a,c diamide => Cob(II)yrinate a,c diamide. Hydrogenobyrinate a,c diamide + Cobalt ion + ATP + H2O <=> Cob(II)yrinate a,c diamide + Orthophosphate + ADP + H+ (R05227, EC 6.6.1.2). Catalysed by cobaltochelatase CobN: Bphyt_5001; cobaltochelatase CobS: Bphyt_4365, Bphyt_5308; cobaltochelatase CobT: Bphyt_4366.

Pimeloyl-ACP biosynthesis, BioC-BioH pathway, malonyl-ACP => pimeloyl-ACP (module M00572, partly present)
(1) Malonyl-[acyl-carrier protein] => Malonyl-[acp] methyl ester. S-Adenosyl-L-methionine + Malonyl-[acyl-carrier protein] <=> S-Adenosyl-L-homocysteine + Malonyl-[acp] methyl ester (R09543, EC 2.1.1.197). Catalysed by malonyl-CoA O-methyltransferase: Bphyt_0542.
(2) Malonyl-[acp] methyl ester => 3-Ketoglutaryl-[acp] methyl ester. Malonyl-[acp] methyl ester + Malonyl-[acyl-carrier protein] <=> 3-Ketoglutaryl-[acp] methyl ester + CO2 + Acyl-carrier protein (R10115, EC 2.3.1.179, 2.3.1.41). Catalysed by 3-oxoacyl-[acyl-carrier-protein] synthase I: Bphyt_3050, Bphyt_3054; 3-oxoacyl-[acyl-carrier-protein] synthase II: Bphyt_2908, Bphyt_3051.
(3) 3-Ketoglutaryl-[acp] methyl ester => 3-Hydroxyglutaryl-[acp] methyl ester. 3-Ketoglutaryl-[acp] methyl ester + NADPH + H+ <=> 3-Hydroxyglutaryl-[acp] methyl ester + NADP+ (R10116, EC 1.1.1.100). Catalysed by 3-oxoacyl-[acyl-carrier protein] reductase: Bphyt_0979, Bphyt_1094, Bphyt_1303, Bphyt_1428, Bphyt_1675, Bphyt_2144, Bphyt_2165, Bphyt_2392, Bphyt_2910, Bphyt_3052, Bphyt_4455, Bphyt_6213, Bphyt_6446, Bphyt_6655.
(4) 3-Hydroxyglutaryl-[acp] methyl ester => Enoylglutaryl-[acp] methyl ester. 3-Hydroxyglutaryl-[acp] methyl ester <=> Enoylglutaryl-[acp] methyl ester + H2O (R10117, EC 4.2.1.59). Catalysed by 3-hydroxyacyl-[acyl-carrier-protein] dehydratase: Bphyt_2444.
(5) Enoylglutaryl-[acp] methyl ester => Glutaryl-[acp] methyl ester. Enoylglutaryl-[acp] methyl ester + NADPH + H+ <=> Glutaryl-[acp] methyl ester + NADP+ (R10118, EC 1.3.1.10). Catalysed by enoyl-[acyl-carrier protein] reductase I: Bphyt_2502.
(6) Glutaryl-[acp] methyl ester => 3-Ketopimeloyl-[acp] methyl ester. Glutaryl-[acp] methyl ester + Malonyl-[acyl-carrier protein] <=> 3-Ketopimeloyl-[acp] methyl ester + CO2 + Acyl-carrier protein (R10119, EC 2.3.1.179, 2.3.1.41). Catalysed by 3-oxoacyl-[acyl-carrier-protein] synthase I: Bphyt_3050, Bphyt_3054; 3-oxoacyl-[acyl-carrier-protein] synthase II: Bphyt_2908, Bphyt_3051.
(7) 3-Ketopimeloyl-[acp] methyl ester => 3-Hydroxypimeloyl-[acp] methyl ester. 3-Ketopimeloyl-[acp] methyl ester + NADPH + H+ <=> 3-Hydroxypimeloyl-[acp] methyl ester + NADP+ (R10120, EC 1.1.1.100). Catalysed by 3-oxoacyl-[acyl-carrier protein] reductase: Bphyt_0979, Bphyt_1094, Bphyt_1303, Bphyt_1428, Bphyt_1675, Bphyt_2144, Bphyt_2165, Bphyt_2392, Bphyt_2910, Bphyt_3052, Bphyt_4455, Bphyt_6213, Bphyt_6446, Bphyt_6655.
(8) 3-Hydroxypimeloyl-[acp] methyl ester => Enoylpimeloyl-[acp] methyl ester. 3-Hydroxypimeloyl-[acp] methyl ester <=> Enoylpimeloyl-[acp] methyl ester + H2O (R10121, EC 4.2.1.59). Catalysed by 3-hydroxyacyl-[acyl-carrier-protein] dehydratase: Bphyt_2444.
(9) Enoylpimeloyl-[acp] methyl ester => Pimeloyl-[acyl-carrier protein] methyl ester. Enoylpimeloyl-[acp] methyl ester + NADPH + H+ <=> Pimeloyl-[acyl-carrier protein] methyl ester + NADP+ (R10122, EC 1.3.1.10). Catalysed by enoyl-[acyl-carrier protein] reductase I: Bphyt_2502.
(10) Pimeloyl-[acyl-carrier protein] methyl ester => Pimeloyl-[acyl-carrier protein]. Reaction R09725.

Riboflavin biosynthesis, plants and bacteria, GTP => riboflavin/FMN/FAD (module M00125, partly present)
(1) GTP => 2,5-Diamino-6-(5-phospho-D-ribosylamino)pyrimidin-4(3H)-one. GTP + 4 H2O <=> Formate + 2,5-Diamino-6-(5-phospho-D-ribosylamino)pyrimidin-4(3H)-one + 2 Orthophosphate (R00425, EC 3.5.4.25). Catalysed by GTP cyclohydrolase II: Bphyt_4975; 3,4-dihydroxy 2-butanone 4-phosphate synthase / GTP cyclohydrolase II: Bphyt_3101.
(2) 2,5-Diamino-6-(5-phospho-D-ribosylamino)pyrimidin-4(3H)-one => 5-Amino-6-(5'-phosphoribosylamino)uracil. 2,5-Diamino-6-(5-phospho-D-ribosylamino)pyrimidin-4(3H)-one + H2O <=> 5-Amino-6-(5'-phosphoribosylamino)uracil + Ammonia (R03459, EC 3.5.4.26). Catalysed by diaminohydroxyphosphoribosylaminopyrimidine deaminase / 5-amino-6-(5-phosphoribosylamino)uracil reductase: Bphyt_3099.
(3) 5-Amino-6-(5'-phosphoribosylamino)uracil => 5-Amino-6-(5'-phospho-D-ribitylamino)uracil. 5-Amino-6-(5'-phospho-D-ribitylamino)uracil + NADP+ <=> 5-Amino-6-(5'-phosphoribosylamino)uracil + NADPH + H+ (R03458, EC 1.1.1.193). Catalysed by diaminohydroxyphosphoribosylaminopyrimidine deaminase / 5-amino-6-(5-phosphoribosylamino)uracil reductase: Bphyt_3099.
(4) 5-Amino-6-(5'-phospho-D-ribitylamino)uracil => 5-Amino-6-(1-D-ribitylamino)uracil. Reaction R07280.
(5) New starting compound: D-Ribulose 5-phosphate => L-3,4-Dihydroxybutan-2-one 4-phosphate. D-Ribulose 5-phosphate <=> L-3,4-Dihydroxybutan-2-one 4-phosphate + Formate (R07281, EC 4.1.99.12). Catalysed by 3,4-dihydroxy 2-butanone 4-phosphate synthase: Bphyt_3324; 3,4-dihydroxy 2-butanone 4-phosphate synthase / GTP cyclohydrolase II: Bphyt_3101.
(6) 5-Amino-6-(1-D-ribitylamino)uracil + L-3,4-Dihydroxybutan-2-one 4-phosphate => 6,7-Dimethyl-8-(D-ribityl)lumazine. 5-Amino-6-(1-D-ribitylamino)uracil + L-3,4-Dihydroxybutan-2-one 4-phosphate <=> 6,7-Dimethyl-8-(D-ribityl)lumazine + 2 H2O + Orthophosphate (R04457, EC 2.5.1.78). Catalysed by 6,7-dimethyl-8-ribityllumazine synthase: Bphyt_3102.
(7) 6,7-Dimethyl-8-(D-ribityl)lumazine => Riboflavin. 2 6,7-Dimethyl-8-(D-ribityl)lumazine <=> Riboflavin + 5-Amino-6-(1-D-ribitylamino)uracil (R00066, EC 2.5.1.9). Catalysed by riboflavin synthase: Bphyt_3100.
(8) Riboflavin => FMN. ATP + Riboflavin <=> ADP + FMN (R00549, EC 2.7.1.26). Catalysed by riboflavin kinase / FMN adenylyltransferase: Bphyt_3158.
(9) FMN => FAD. ATP + FMN <=> Diphosphate + FAD (R00161, EC 2.7.7.2). Catalysed by riboflavin kinase / FMN adenylyltransferase: Bphyt_3158.

Heme biosynthesis, bacteria, glutamyl-tRNA => coproporphyrin III => heme (module M00926, partly present)
(1) L-Glutamyl-tRNA(Glu) => (S)-4-Amino-5-oxopentanoate. Reaction R04109 (Bphyt_3521), as in step 2 of module M00121.
(2) (S)-4-Amino-5-oxopentanoate => 5-Aminolevulinate. Reaction R02272 (Bphyt_2005, Bphyt_3098, Bphyt_6410, Bphyt_6417), as in step 3 of module M00121.
(3) 5-Aminolevulinate => Porphobilinogen. Reaction R00036 (Bphyt_3613), as in step 4 of module M00121.
(4) Porphobilinogen => Hydroxymethylbilane. Reaction R00084 (Bphyt_1069), as in step 5 of module M00121.
(5) Hydroxymethylbilane => Uroporphyrinogen III. Reaction R03165 (Bphyt_1070), as in step 6 of module M00121.
(6) Uroporphyrinogen III => Coproporphyrinogen III. Reaction R03197 (Bphyt_3890), as in step 7 of module M00121.
(7) Coproporphyrinogen III => Coproporphyrin III. Coproporphyrinogen III + 3 Oxygen <=> Coproporphyrin III + 3 Hydrogen peroxide (R04178, EC 1.3.3.15). Catalysed by protoporphyrinogen/coproporphyrinogen III oxidase: Bphyt_0073.
(8) Coproporphyrin III => Fe-coproporphyrin III. Fe-coproporphyrin III + 2 H+ <=> Coproporphyrin III + Fe2+ (R11329, EC 4.99.1.9). Catalysed by protoporphyrin/coproporphyrin ferrochelatase: Bphyt_0733.
(9) Fe-coproporphyrin III => Heme. Reaction R11522.

NAD biosynthesis, tryptophan => quinolinate => NAD (module M00912, partly present)
(1) L-Tryptophan => L-Formylkynurenine. L-Tryptophan + Oxygen <=> L-Formylkynurenine (R00678, EC 1.13.11.11). Catalysed by tryptophan 2,3-dioxygenase: Bphyt_3229.
(2) L-Formylkynurenine => L-Kynurenine. L-Formylkynurenine + H2O <=> Formate + L-Kynurenine (R01959, EC 3.5.1.9). Catalysed by arylformamidase: Bphyt_3227.
(3) L-Kynurenine => 3-Hydroxy-L-kynurenine. Reaction R01960.
(4) 3-Hydroxy-L-kynurenine => 3-Hydroxyanthranilate. 3-Hydroxy-L-kynurenine + H2O <=> 3-Hydroxyanthranilate + L-Alanine (R02668, EC 3.7.1.3). Catalysed by kynureninase: Bphyt_1473, Bphyt_3228.
(5) 3-Hydroxyanthranilate => 2-Amino-3-carboxymuconate semialdehyde. 3-Hydroxyanthranilate + Oxygen <=> 2-Amino-3-carboxymuconate semialdehyde (R02665, EC 1.13.11.6). Catalysed by 3-hydroxyanthranilate 3,4-dioxygenase: Bphyt_1471.
(6) 2-Amino-3-carboxymuconate semialdehyde => Quinolinate. Quinolinate + H2O <=> 2-Amino-3-carboxymuconate semialdehyde (R04293). Non-enzymatic.
(7) Quinolinate => Nicotinate D-ribonucleotide. Reaction R03348 (Bphyt_3152), as in step 3 of module M00115.
(8) Nicotinate D-ribonucleotide => Deamino-NAD+. Reaction R03005 (Bphyt_1298), as in step 4 of module M00115.
(9) Deamino-NAD+ => NAD+. Reaction R00189 (Bphyt_4784), as in step 5 of module M00115. Alternatively: Reaction R00257 (Bphyt_1117), as in step 5 of module M00115.

De novo pyrimidine biosynthesis, glutamine (+ PRPP) => UMP (module M00051, partly present)
(1) L-Glutamine => Carbamoyl phosphate. 2 ATP + L-Glutamine + HCO3- + H2O <=> 2 ADP + Orthophosphate + L-Glutamate + Carbamoyl phosphate (R00575, EC 6.3.5.5). Catalysed by carbamoyl-phosphate synthase large subunit: Bphyt_2867; carbamoyl-phosphate synthase small subunit: Bphyt_2868.
(2) Carbamoyl phosphate => N-Carbamoyl-L-aspartate. Carbamoyl phosphate + L-Aspartate <=> Orthophosphate + N-Carbamoyl-L-aspartate (R01397, EC 2.1.3.2). Catalysed by aspartate carbamoyltransferase catalytic subunit: Bphyt_0871, Bphyt_5900.
(3) N-Carbamoyl-L-aspartate => (S)-Dihydroorotate. (S)-Dihydroorotate + H2O <=> N-Carbamoyl-L-aspartate (R01993, EC 3.5.2.3). Catalysed by dihydroorotase: Bphyt_0874, Bphyt_3357.
(4) (S)-Dihydroorotate => Orotate. (S)-Dihydroorotate + Quinone <=> Orotate + Hydroquinone (R01868, EC 1.3.5.2). Catalysed by dihydroorotate dehydrogenase: Bphyt_1730.
(5) Orotate + 5-Phospho-alpha-D-ribose 1-diphosphate => Orotidine 5'-phosphate. Orotidine 5'-phosphate + Diphosphate <=> Orotate + 5-Phospho-alpha-D-ribose 1-diphosphate (R01870, EC 2.4.2.10). Catalysed by orotate phosphoribosyltransferase: Bphyt_3676.
(6) Orotidine 5'-phosphate => UMP. Orotidine 5'-phosphate <=> UMP + CO2 (R00965, EC 4.1.1.23). Catalysed by orotidine-5'-phosphate decarboxylase: Bphyt_3404.

Thiamine biosynthesis, prokaryotes, AIR (+ DXP/glycine) => TMP/TPP (module M00895, partly present)
(1) Sulfur-carrier protein => Adenylyl-[sulfur-carrier protein]. Reaction R07459.
(2) Adenylyl-[sulfur-carrier protein] => Thiocarboxy-[sulfur-carrier protein]. Reaction R07461.
(3) New starting compound: Glycine => Iminoglycine. Glycine + Oxygen <=> Iminoglycine + Hydrogen peroxide (R07463, EC 1.4.3.19). Catalysed by glycine oxidase: Bphyt_3575.
(4) 1-Deoxy-D-xylulose 5-phosphate + Iminoglycine + Thiocarboxy-[sulfur-carrier protein] => 2-[(2R,5Z)-2-Carboxy-4-methylthiazol-5(2H)-ylidene]ethyl phosphate. 1-Deoxy-D-xylulose 5-phosphate + Iminoglycine + Thiocarboxy-[sulfur-carrier protein] <=> 2-[(2R,5Z)-2-Carboxy-4-methylthiazol-5(2H)-ylidene]ethyl phosphate + Sulfur-carrier protein + 2 H2O (R10247, EC 2.8.1.10). Catalysed by thiazole synthase: Bphyt_3573.
(5) 2-[(2R,5Z)-2-Carboxy-4-methylthiazol-5(2H)-ylidene]ethyl phosphate => 2-(2-Carboxy-4-methylthiazol-5-yl)ethyl phosphate. Reaction R09977.
(6) New starting compound: Aminoimidazole ribotide => 4-Amino-2-methyl-5-(phosphooxymethyl)pyrimidine. Aminoimidazole ribotide + S-Adenosyl-L-methionine <=> 4-Amino-2-methyl-5-(phosphooxymethyl)pyrimidine + 5'-Deoxyadenosine + L-Methionine + Formate + CO (R03472, EC 4.1.99.17). Catalysed by phosphomethylpyrimidine synthase: Bphyt_2670.
(7) 4-Amino-2-methyl-5-(phosphooxymethyl)pyrimidine => 4-Amino-5-hydroxymethyl-2-methylpyrimidine diphosphate. ATP + 4-Amino-2-methyl-5-(phosphooxymethyl)pyrimidine <=> ADP + 4-Amino-5-hydroxymethyl-2-methylpyrimidine diphosphate (R04509, EC 2.7.4.7). Catalysed by hydroxymethylpyrimidine/phosphomethylpyrimidine kinase: Bphyt_0865, Bphyt_2479.
(8) 4-Amino-5-hydroxymethyl-2-methylpyrimidine diphosphate + 2-(2-Carboxy-4-methylthiazol-5-yl)ethyl phosphate => Thiamin monophosphate. 4-Amino-5-hydroxymethyl-2-methylpyrimidine diphosphate + 2-(2-Carboxy-4-methylthiazol-5-yl)ethyl phosphate <=> Thiamin monophosphate + Diphosphate + CO2 (R10712, EC 2.5.1.3). Catalysed by thiamine-phosphate pyrophosphorylase: Bphyt_3572.
(9) Thiamin monophosphate => Thiamin diphosphate. ATP + Thiamin monophosphate <=> ADP + Thiamin diphosphate (R00617, EC 2.7.4.16). Catalysed by thiamine-monophosphate kinase: Bphyt_3400.

Pyridoxal phosphate biosynthesis, erythrose-4P => pyridoxal-P (module M00124, partly present)
(1) D-Erythrose 4-phosphate <=> 4-Phospho-D-erythronate. Reaction R01825.
(2) 4-Phospho-D-erythronate <=> 2-Oxo-3-hydroxy-4-phosphobutanoate. Reaction R04210.
(3) 2-Oxo-3-hydroxy-4-phosphobutanoate <=> O-Phospho-4-hydroxy-L-threonine. O-Phospho-4-hydroxy-L-threonine + 2-Oxoglutarate <=> 2-Oxo-3-hydroxy-4-phosphobutanoate + L-Glutamate (R05085, EC 2.6.1.52). Catalysed by phosphoserine aminotransferase: Bphyt_3007.
(4) O-Phospho-4-hydroxy-L-threonine => 2-Amino-3-oxo-4-phosphonooxybutyrate. O-Phospho-4-hydroxy-L-threonine + NAD+ <=> 2-Amino-3-oxo-4-phosphonooxybutyrate + NADH + H+ (R05681, EC 1.1.1.262). Catalysed by 4-hydroxythreonine-4-phosphate dehydrogenase: Bphyt_0677.
(5) 2-Amino-3-oxo-4-phosphonooxybutyrate => 3-Amino-2-oxopropyl phosphate. 2-Amino-3-oxo-4-phosphonooxybutyrate <=> 3-Amino-2-oxopropyl phosphate + CO2 (R07406, EC 1.1.1.262). Catalysed by 4-hydroxythreonine-4-phosphate dehydrogenase: Bphyt_0677.
(6) 3-Amino-2-oxopropyl phosphate => Pyridoxine phosphate. 3-Amino-2-oxopropyl phosphate + 1-Deoxy-D-xylulose 5-phosphate <=> Pyridoxine phosphate + Orthophosphate + 2 H2O (R05838, EC 2.6.99.2). Catalysed by pyridoxine 5-phosphate synthase: Bphyt_2896.
(7) Pyridoxine phosphate => Pyridoxal phosphate. Pyridoxine phosphate + Oxygen <=> Hydrogen peroxide + Pyridoxal phosphate (R00278, EC 1.4.3.5). Catalysed by pyridoxamine 5'-phosphate oxidase: Bphyt_3221.

Ascorbate biosynthesis, animals, glucose-1P => ascorbate (module M00129, partly present)
(1) D-Glucose 1-phosphate => UDP-glucose. UTP + D-Glucose 1-phosphate <=> Diphosphate + UDP-glucose (R00289, EC 2.7.7.9). Catalysed by UTP--glucose-1-phosphate uridylyltransferase: Bphyt_1973, Bphyt_2800, Bphyt_6276.
(2) UDP-glucose => UDP-glucuronate. UDP-glucose + H2O + 2 NAD+ <=> UDP-glucuronate + 2 NADH + 2 H+ (R00286, EC 1.1.1.22). Catalysed by UDPglucose 6-dehydrogenase: Bphyt_1956, Bphyt_2997.
(3) UDP-glucuronate => beta-D-Glucuronoside. Reaction R01383.
(4) beta-D-Glucuronoside => D-Glucuronate. Reaction R01478.
(5) D-Glucuronate => L-Gulonate. L-Gulonate + NADP+ <=> D-Glucuronate + NADPH + H+ (R01481, EC 1.1.1.2). Catalysed by alcohol dehydrogenase (NADP+): Bphyt_1700.
(6) L-Gulonate => L-Gulono-1,4-lactone. L-Gulono-1,4-lactone + H2O <=> L-Gulonate (R02933, EC 3.1.1.17). Catalysed by gluconolactonase: Bphyt_4278.
(7) L-Gulono-1,4-lactone => Ascorbate. Reaction R03184 then R00647 or R10053.

F420 biosynthesis, archaea (module M00378, partly present)
(1) 5-Amino-6-(1-D-ribitylamino)uracil => 5-Amino-5-(4-hydroxybenzyl)-6-(D-ribitylimino)-5,6-dihydrouracil. Reaction R12161.
(2) 5-Amino-5-(4-hydroxybenzyl)-6-(D-ribitylimino)-5,6-dihydrouracil => 7,8-Didemethyl-8-hydroxy-5-deazariboflavin. Reaction R12162.
(3) New starting compound: (2S)-2-Phospholactate => (2S)-Lactyl-2-diphospho-5'-guanosine. (2S)-2-Phospholactate + GTP <=> (2S)-Lactyl-2-diphospho-5'-guanosine + Diphosphate (R09397, EC 2.7.7.68). Catalysed by 2-phospho-L-lactate/phosphoenolpyruvate guanylyltransferase: Bphyt_4254.
(4) (2S)-Lactyl-2-diphospho-5'-guanosine + 7,8-Didemethyl-8-hydroxy-5-deazariboflavin => Coenzyme F420-0. 7,8-Didemethyl-8-hydroxy-5-deazariboflavin + (2S)-Lactyl-2-diphospho-5'-guanosine <=> Coenzyme F420-0 + GMP (R09398, EC 2.7.8.28). Catalysed by LPPG:FO 2-phospho-L-lactate transferase: Bphyt_4253.
(5) Coenzyme F420-0 => Coenzyme F420-1. Coenzyme F420-0 + GTP + L-Glutamate <=> Coenzyme F420-1 + GDP + Orthophosphate (R09399, EC 6.3.2.31). Catalysed by coenzyme F420-0:L-glutamate ligase / coenzyme F420-1:gamma-L-glutamate ligase: Bphyt_4255.
(6) Coenzyme F420-1 => Coenzyme F420. Coenzyme F420-1 + GTP + L-Glutamate <=> Coenzyme F420 + GDP + Orthophosphate (R09400, EC 6.3.2.34). Catalysed by coenzyme F420-0:L-glutamate ligase / coenzyme F420-1:gamma-L-glutamate ligase: Bphyt_4255.

Further reactions
4-Hydroxy-3-polyprenylbenzoate => 2-Polyprenylphenol. 2-Polyprenylphenol + CO2 <=> 4-Hydroxy-3-polyprenylbenzoate (R04985, EC 4.1.1.98). Catalysed by flavin prenyltransferase: Bphyt_3525, Bphyt_7139.
5-Methoxy-2-methyl-3-(all-trans-polyprenyl)benzene-1,4-diol => 3-Demethylubiquinol. 5-Methoxy-2-methyl-3-(all-trans-polyprenyl)benzene-1,4-diol + Reduced acceptor + Oxygen <=> 3-Demethylubiquinol + Acceptor + H2O (R12067, EC 1.14.99.60). Catalysed by 3-demethoxyubiquinol 3-hydroxylase: Bphyt_3480.
3-Aminopropanal => beta-Alanine. 3-Aminopropanal + NAD+ + H2O <=> beta-Alanine + NADH + H+ (R00904, EC 1.2.1.3). Catalysed by aldehyde dehydrogenase (NAD+): Bphyt_1095, Bphyt_1517, Bphyt_5195, Bphyt_5518, Bphyt_6025, Bphyt_6154, Bphyt_7193.
8-Amino-7-(carboxyamino)nonanoate => Dethiobiotin. 8-Amino-7-(carboxyamino)nonanoate + ATP <=> Dethiobiotin + ADP + Orthophosphate (R12934, EC 6.3.3.3). Catalysed by dethiobiotin synthetase: Bphyt_0445.
Tetrahydrofolate => 5,10-Methylenetetrahydrofolate. 5,10-Methylenetetrahydrofolate + Glycine + H2O <=> Tetrahydrofolate + L-Serine (R00945, EC 2.1.2.1). Catalysed by glycine hydroxymethyltransferase: Bphyt_0271, Bphyt_0765, Bphyt_5063.
Chorismate => 4-Amino-4-deoxychorismate. Chorismate + L-Glutamine <=> 4-Amino-4-deoxychorismate + L-Glutamate (R01716, EC 2.6.1.85). Catalysed by para-aminobenzoate synthetase / 4-amino-4-deoxychorismate lyase: Bphyt_0739.
4-Amino-4-deoxychorismate => 4-Aminobenzoate. 4-Amino-4-deoxychorismate <=> 4-Aminobenzoate + Pyruvate (R05553, EC 4.1.3.38). Catalysed by para-aminobenzoate synthetase / 4-amino-4-deoxychorismate lyase: Bphyt_0739.
Heme => Heme O. Heme + H2O + trans,trans-Farnesyl diphosphate <=> Heme O + Diphosphate (R07411, EC 2.5.1.141). Catalysed by heme o synthase: Bphyt_0554.
Heme O => Heme A. Heme O + H2O + 2 Acceptor <=> Heme A + 2 Reduced acceptor (R07412, EC 1.17.99.9). Catalysed by heme a synthase: Bphyt_0553.
GTP => 7,8-Dihydroneopterin 3'-triphosphate. GTP + H2O <=> 7,8-Dihydroneopterin 3'-triphosphate + Formate (R00424, EC 3.5.4.16). Catalysed by GTP cyclohydrolase IA: Bphyt_4310; GTP cyclohydrolase IB: Bphyt_6780.
7,8-Dihydroneopterin 3'-triphosphate => 6-Pyruvoyltetrahydropterin. 7,8-Dihydroneopterin 3'-triphosphate <=> 6-Pyruvoyltetrahydropterin + Triphosphate (R04286, EC 4.2.3.12). Catalysed by 6-pyruvoyltetrahydropterin/6-carboxytetrahydropterin synthase: Bphyt_0319.
4-Methyl-5-(2-phosphooxyethyl)thiazole + 4-Amino-5-hydroxymethyl-2-methylpyrimidine diphosphate => Thiamin monophosphate. 4-Amino-5-hydroxymethyl-2-methylpyrimidine diphosphate + 4-Methyl-5-(2-phosphooxyethyl)thiazole <=> Diphosphate + Thiamin monophosphate (R03223, EC 2.5.1.3). Catalysed by thiamine-phosphate pyrophosphorylase: Bphyt_3572.
NAD+ => NADP+. ATP + NAD+ <=> ADP + NADP+ (R00104, EC 2.7.1.23). Catalysed by NAD+ kinase: Bphyt_0731.
Dihydrofolate <=> Folate. Dihydrofolate + NAD+ <=> Folate + NADH + H+ (R02235, EC 1.5.1.3). Catalysed by dihydrofolate reductase: Bphyt_2964.
Folate => Tetrahydrofolate. Tetrahydrofolate + 2 NAD+ <=> Folate + 2 NADH + 2 H+ (R00937, EC 1.5.1.3). Catalysed by dihydrofolate reductase: Bphyt_2964.
Tetrahydrofolate <=> THF-L-glutamate. ATP + Tetrahydrofolate + L-Glutamate <=> ADP + Orthophosphate + THF-L-glutamate (R00942, EC 6.3.2.17). Catalysed by dihydrofolate synthase / folylpolyglutamate synthase: Bphyt_6838.
Folate => Tetrahydrofolate. Tetrahydrofolate + 2 NADP+ <=> Folate + 2 NADPH + 2 H+ (R00940, EC 1.5.1.3). Catalysed by dihydrofolate reductase: Bphyt_2964.
Dihydrofolate <=> Folate. Dihydrofolate + NADP+ <=> Folate + NADPH + H+ (R02236, EC 1.5.1.3). Catalysed by dihydrofolate reductase: Bphyt_2964.
4-Amino-5-hydroxymethyl-2-methylpyrimidine => 4-Amino-2-methyl-5-(phosphooxymethyl)pyrimidine. ATP + 4-Amino-5-hydroxymethyl-2-methylpyrimidine <=> ADP + 4-Amino-2-methyl-5-(phosphooxymethyl)pyrimidine (R03471, EC 2.7.1.49). Catalysed by hydroxymethylpyrimidine/phosphomethylpyrimidine kinase: Bphyt_0865, Bphyt_2479.
Enzyme N6-(dihydrolipoyl)lysine <=> Enzyme N6-(lipoyl)lysine. Enzyme N6-(dihydrolipoyl)lysine + NAD+ <=> Enzyme N6-(lipoyl)lysine + NADH + H+ (R07618, EC 1.8.1.4). Catalysed by dihydrolipoyl dehydrogenase: Bphyt_1642, Bphyt_2589.
Pyridoxal <=> Pyridoxal phosphate. ATP + Pyridoxal <=> ADP + Pyridoxal phosphate (R00174, EC 2.7.1.35). Catalysed by pyridoxine kinase: Bphyt_1541.
L-Methionine => S-Adenosyl-L-methionine. Orthophosphate + Diphosphate + S-Adenosyl-L-methionine <=> ATP + L-Methionine + H2O (R00177, EC 2.5.1.6). Catalysed by S-adenosylmethionine synthetase: Bphyt_0351.
Nicotinate => Nicotinate D-ribonucleotide. Nicotinate D-ribonucleotide + Diphosphate + ADP + Orthophosphate <=> Nicotinate + 5-Phospho-alpha-D-ribose 1-diphosphate + ATP + H2O + H+ (R01724, EC 6.3.4.21). Catalysed by nicotinate phosphoribosyltransferase: Bphyt_2932.
Cob(I)alamin => Cobamide coenzyme. ATP + Cob(I)alamin <=> Triphosphate + Cobamide coenzyme (R01492, EC 2.5.1.17). Catalysed by cob(I)alamin adenosyltransferase: Bphyt_0722; cob(I)alamin adenosyltransferase: Bphyt_4997.
Pyridoxine <=> Pyridoxine phosphate. ATP + Pyridoxine <=> ADP + Pyridoxine phosphate (R01909, EC 2.7.1.35). Catalysed by pyridoxine kinase: Bphyt_1541.
3-(4-Hydroxyphenyl)pyruvate => Homogentisate. 3-(4-Hydroxyphenyl)pyruvate + Oxygen <=> Homogentisate + CO2 (R02521, EC 1.13.11.27). Catalysed by 4-hydroxyphenylpyruvate dioxygenase: Bphyt_3671, Bphyt_6758.
L-Cysteine => [Enzyme]-S-sulfanylcysteine. [Enzyme]-cysteine + L-Cysteine <=> [Enzyme]-S-sulfanylcysteine + L-Alanine (R07460, EC 2.8.1.7). Catalysed by cysteine desulfurase: Bphyt_2579.
Reduced FMN => Dimethylbenzimidazole. Reduced FMN + Oxygen <=> Dimethylbenzimidazole + D-Erythrose 4-phosphate + H2O (R09083, EC 1.13.11.79). Catalysed by 5,6-dimethylbenzimidazole synthase: Bphyt_4995.
7,8-Dihydrobiopterin => Tetrahydrobiopterin. Tetrahydrobiopterin + NADP+ <=> 7,8-Dihydrobiopterin + NADPH + H+ (R11765, EC 1.5.1.3). Catalysed by dihydrofolate reductase: Bphyt_2964.
THF-polyglutamate <=> THF-polyglutamate. ATP + THF-polyglutamate(n) + L-Glutamate <=> ADP + Orthophosphate + THF-polyglutamate(n+1) (R04241, EC 6.3.2.17). Catalysed by dihydrofolate synthase / folylpolyglutamate synthase: Bphyt_6838.

Modules complete in this genome
Tetrahydrofolate biosynthesis, GTP => THF (M00126)
Adenine ribonucleotide biosynthesis, IMP => ADP,ATP (M00049)
Pyrimidine ribonucleotide biosynthesis, UMP => UDP/UTP,CDP/CTP (M00052)
NAD biosynthesis, aspartate => quinolinate => NAD (M00115)
Ubiquinone biosynthesis, prokaryotes, chorismate (+ polyprenyl-PP) => ubiquinol (M00117)
Glutathione biosynthesis, glutamate => glutathione (M00118)
Pantothenate biosynthesis, valine/L-aspartate => pantothenate (M00119)
Coenzyme A biosynthesis, pantothenate => CoA (M00120)
Heme biosynthesis, plants and bacteria, glutamate => heme (M00121)
Cobalamin biosynthesis, cobyrinate a,c-diamide => cobalamin (M00122)
Biotin biosynthesis, pimeloyl-ACP/CoA => biotin (M00123)
Lipoic acid biosynthesis, plants and bacteria, octanoyl-ACP => dihydrolipoyl-E2/H (M00881)
Molybdenum cofactor biosynthesis, GTP => molybdenum cofactor (M00880)
